A KEGG organism pathway
Organism: Streptomyces sp. Mg1 (Prokaryotes > Bacteria > Actinomycetota > Streptomyces)
Genes are placed on KEGG's reference pathway by orthology. The organism may not use every step.

Reactions:
Formaldehyde => Formate. Formaldehyde + NAD+ + H2O <=> Formate + NADH + H+ (R00604, EC 1.2.1.46). Catalysed by glutathione-independent formaldehyde dehydrogenase: M444_03310.
1,2-Dichloroethane => 2-Chloroethanol. 1,2-Dichloroethane + H2O <=> 2-Chloroethanol + Hydrochloric acid (R05284, EC 3.8.1.5). Catalysed by haloalkane dehalogenase: M444_06220.
Chloroacetaldehyde => Chloroacetic acid. Chloroacetaldehyde + NAD+ + H2O <=> Chloroacetic acid + NADH + H+ (R05286, EC 1.2.1.3). Catalysed by aldehyde dehydrogenase (NAD+): M444_07555, M444_08865, M444_11760, M444_19435, M444_21565, M444_28055.
trans-1,3-Dichloropropene => trans-3-Chloro-2-propene-1-ol. trans-1,3-Dichloropropene + H2O <=> trans-3-Chloro-2-propene-1-ol + Hydrochloric acid (R05367, EC 3.8.1.5). Catalysed by haloalkane dehalogenase: M444_06220.
trans-3-Chloro-2-propene-1-ol => trans-3-Chloroallyl aldehyde. trans-3-Chloro-2-propene-1-ol + NAD+ <=> trans-3-Chloroallyl aldehyde + NADH + H+ (R05233, EC 1.1.1.1). Catalysed by S-(hydroxymethyl)glutathione dehydrogenase / alcohol dehydrogenase: M444_08860, M444_11675.
trans-3-Chloroallyl aldehyde => trans-3-Chloroacrylic acid. trans-3-Chloroallyl aldehyde + H2O <=> trans-3-Chloroacrylic acid + 2 H+ (R05237, EC 1.2.1.3). Catalysed by aldehyde dehydrogenase (NAD+): M444_07555, M444_08865, M444_11760, M444_19435, M444_21565, M444_28055.
cis-1,3-Dichloropropene => cis-3-Chloro-2-propene-1-ol. cis-1,3-Dichloropropene + H2O <=> cis-3-Chloro-2-propene-1-ol + Hydrochloric acid (R05368, EC 3.8.1.5). Catalysed by haloalkane dehalogenase: M444_06220.
cis-3-Chloro-2-propene-1-ol => cis-3-Chloroallyl aldehyde. cis-3-Chloro-2-propene-1-ol + NAD+ <=> cis-3-Chloroallyl aldehyde + NADH + H+ (R05234, EC 1.1.1.1). Catalysed by S-(hydroxymethyl)glutathione dehydrogenase / alcohol dehydrogenase: M444_08860, M444_11675.
cis-3-Chloroallyl aldehyde => cis-3-Chloroacrylic acid. cis-3-Chloroallyl aldehyde + H2O <=> cis-3-Chloroacrylic acid + 2 H+ (R05238, EC 1.2.1.3). Catalysed by aldehyde dehydrogenase (NAD+): M444_07555, M444_08865, M444_11760, M444_19435, M444_21565, M444_28055.

Compounds on the reference map, across all species:
CO2; Acetyl-CoA; Glyoxylate; Formate; Formaldehyde; Acetaldehyde; Glycolate; Oxalate; 3-Oxopropanoate; CO; Ethylene glycol; Acetylene; Dichloromethane; Ethylene; Ethylene oxide; trans-1,3-Dichloropropene; cis-1,3-Dichloropropene; trans-3-Chloro-2-propene-1-ol; cis-3-Chloro-2-propene-1-ol; trans-3-Chloroallyl aldehyde; trans-3-Chloroacrylic acid; cis-3-Chloroacrylic acid; 1,2-Dichloroethane; 2-Chloroethanol; Chloroacetaldehyde; Chloroacetic acid; Tetrachloroethene; Trichloroethene; trans-1,2-Dichloroethene; cis-1,2-Dichloroethene; Vinyl chloride; Trichloroethanol; TCE epoxide; Dichloroacetate; Trichloroacetate; Chloral; cis-3-Chloroallyl aldehyde; 1,1,1-Trichloroethane; 1,1-Dichloroethane; Chloroethane; Chloroethylene oxide; 2-Hydroxyethyl-CoM; 2-Chloro-2-hydroxyethyl-CoM

The pathway described above: Chloroalkane and chloroalkene degradation - Streptomyces sp. Mg1
KEGG pathway strm00625
Class: Metabolism > Xenobiotics biodegradation and metabolism

Related pathways:
Pyruvate metabolism; Glyoxylate and dicarboxylate metabolism; Methane metabolism
